Cardiolipin Biosynthesis CL(16:1(9Z)/22:5(7Z,10Z,13Z,16Z,19Z)/22:5(4Z,7Z,10Z,13Z,16Z)/16:0) (SMP0078070, PW079086)

Organism: Bos taurus
Category: Metabolic

Summary:
Cardiolipin (CL) is an important component of the inner mitochondrial membrane where it constitutes about 20% of the total lipid composition. It is essential for the optimal function of numerous enzymes that are involved in mitochondrial energy metabolism. (Wikipedia) Cardiolipin biosynthesis occurs mainly in the mitochondria, but there also exists an alternative synthesis route for CDP-diacylglycerol that takes place in the endoplasmic reticulum. This second route may supplement this pathway. All membrane-localized enzymes are coloured dark green in the image. First, dihydroxyacetone phosphate (or glycerone phosphate) from glycolysis is used by the cytosolic enzyme glycerol-3-phosphate dehydrogenase [NAD(+)] to synthesize sn-glycerol 3-phosphate. Second, the mitochondrial outer membrane enzyme glycerol-3-phosphate acyltransferase esterifies an acyl-group to the sn-1 position of sn-glycerol 3-phosphate to form 1-acyl-sn-glycerol 3-phosphate (lysophosphatidic acid or LPA). Third, the enzyme 1-acyl-sn-glycerol-3-phosphate acyltransferase converts LPA into phosphatidic acid (PA or 1,2-diacyl-sn-glycerol 3-phosphate) by esterifying an acyl-group to the sn-2 position of the glycerol backbone. PA is then transferred to the inner mitochondrial membrane to continue cardiolipin synthesis. Fourth, magnesium-dependent phosphatidate cytidylyltransferase catalyzes the conversion of PA into CDP-diacylglycerol. Fifth, CDP-diacylglycerol--glycerol-3-phosphate 3-phosphatidyltransferase synthesizes phosphatidylglycerophosphate (PGP). Sixth, phosphatidylglycerophosphatase and protein-tyrosine phosphatase dephosphorylates PGP to form phosphatidylglycerol (PG). Last, cardiolipin synthase catalyzes the synthesis of cardiolipin by transferring a phosphatidyl group from a second CDP-diacylglycerol to PG. It requires a divalent metal cation cofactor.

Steps:
1. NADH + Dihydroxyacetone phosphate + Hydrogen Ion => NAD + Glycerol 3-phosphate; catalyst: Glycerol-3-phosphate dehydrogenase [NAD(+)], cytoplasmic (GPD1)
2. Palmitoleyl-CoA + Glycerol 3-phosphate => Coenzyme A + LPA(16:1(9Z)/0:0); catalyst: Dihydroxyacetone phosphate acyltransferase (GNPAT)
3. Clupanodonoyl-CoA + LPA(16:1(9Z)/0:0) => Coenzyme A + PA(16:1(9Z)/22:5(7Z,10Z,13Z,16Z,19Z)); catalyst: 1-acyl-sn-glycerol-3-phosphate acyltransferase delta (AGPAT4)
4. Transport: PA(16:1(9Z)/22:5(7Z,10Z,13Z,16Z,19Z)) [Mitochondrial Outer Membrane] => PA(16:1(9Z)/22:5(7Z,10Z,13Z,16Z,19Z)) [Mitochondrial Inner Membrane]
5. PA(16:1(9Z)/22:5(7Z,10Z,13Z,16Z,19Z)) + Cytidine triphosphate => Pyrophosphate + CDP-DG(16:1(9Z)/22:5(7Z,10Z,13Z,16Z,19Z)); catalyst: Phosphatidate cytidylyltransferase 2 (CDS2); EC 2.7.7.41
6. Glycerol 3-phosphate + CDP-DG(16:1(9Z)/22:5(7Z,10Z,13Z,16Z,19Z)) => Cytidine monophosphate + PGP(16:1(9Z)/22:5(7Z,10Z,13Z,16Z,19Z)); catalyst: CDP-diacylglycerol--glycerol-3-phosphate 3-phosphatidyltransferase, mitochondrial (PGS1); EC 2.7.8.5
7. PGP(16:1(9Z)/22:5(7Z,10Z,13Z,16Z,19Z)) + Water => PG(16:1(9Z)/22:5(7Z,10Z,13Z,16Z,19Z)) + Phosphate; catalyst: Protein tyrosine phosphatase, mitochondrial 1 (PTPMT1)
8. PG(16:1(9Z)/22:5(7Z,10Z,13Z,16Z,19Z)) + CDP-DG(22:5(4Z,7Z,10Z,13Z,16Z)/16:0) => Cytidine monophosphate + CL(16:1(9Z)/22:5(7Z,10Z,13Z,16Z,19Z)/22:5(4Z,7Z,10Z,13Z,16Z)/16:0); catalyst: CRLS1 protein (CRLS1)

Linked pathways:
Glycolysis via Dihydroxyacetone phosphate

Proteins:
Glycerol-3-phosphate dehydrogenase [NAD(+)], cytoplasmic (GPD1, Q5EA88); Phosphatidate cytidylyltransferase 2 (CDS2, A0JNC1); Dihydroxyacetone phosphate acyltransferase (GNPAT, A4IF87); CDP-diacylglycerol--glycerol-3-phosphate 3-phosphatidyltransferase, mitochondrial (PGS1, Q2KJ28); CRLS1 protein (CRLS1, A5PJS7); Protein tyrosine phosphatase, mitochondrial 1 (PTPMT1, Q2NKZ7); 1-acyl-sn-glycerol-3-phosphate acyltransferase delta (AGPAT4, Q5E9R2)

Metabolites:
CDP-DG(16:1(9Z)/22:5(7Z,10Z,13Z,16Z,19Z)); CDP-DG(22:5(4Z,7Z,10Z,13Z,16Z)/16:0); CL(16:1(9Z)/22:5(7Z,10Z,13Z,16Z,19Z)/22:5(4Z,7Z,10Z,13Z,16Z)/16:0); Clupanodonoyl-CoA; Coenzyme A; Cytidine monophosphate; Cytidine triphosphate; Dihydroxyacetone phosphate; Glycerol 3-phosphate; Hydrogen Ion; LPA(16:1(9Z)/0:0); NAD; NADH; PA(16:1(9Z)/22:5(7Z,10Z,13Z,16Z,19Z)); PG(16:1(9Z)/22:5(7Z,10Z,13Z,16Z,19Z)); PGP(16:1(9Z)/22:5(7Z,10Z,13Z,16Z,19Z)); Palmitoleyl-CoA; Phosphate; Pyrophosphate; Water